A KEGG organism pathway
Organism: Micrococcus sp. HOU01 (Prokaryotes > Bacteria > Actinomycetota > Micrococcus)
Genes are placed on KEGG's reference pathway by orthology. The organism may not use every step.
Only part of this genome's gene assignments is listed here.

Reactions
- Apo-[acyl-carrier protein] => Acyl-carrier protein. CoA + Apo-[acyl-carrier protein] <=> Adenosine 3',5'-bisphosphate + Acyl-carrier protein (R01625, EC 2.7.8.7). Catalysed by holo-[acyl-carrier protein] synthase: SOY78_04100.

This pathway is Mycolic acid biosynthesis - Micrococcus sp. HOU01.
KEGG pathway micu00074
Class: Metabolism > Lipid metabolism
